Pathway: Biosynthesis of amino acids - Spiractinospora alimapuensis
KEGG pathway saiu01230
Organism: Spiractinospora alimapuensis (Prokaryotes > Bacteria > Actinomycetota > Spiractinospora)
The steps and any description are KEGG's general ones. This genome's genes are matched to them by orthology.
Class: Pathway map

## Valine/isoleucine biosynthesis, pyruvate => valine / 2-oxobutanoate => isoleucine (module M00019, complete in this genome)
1) Pyruvate => (S)-2-Acetolactate. (S)-2-Acetolactate + CO2 <=> 2 Pyruvate (R00226, EC 2.2.1.6). Catalysed by acetolactate synthase I/II/III large subunit: J4H86_04350, J4H86_23045; acetolactate synthase I/III small subunit: ilvN (J4H86_23050).
2) (S)-2-Acetolactate <=> 3-Hydroxy-3-methyl-2-oxobutanoic acid (R05071, EC 1.1.1.86). Catalysed by ketol-acid reductoisomerase: ilvC (J4H86_23055).
3) 3-Hydroxy-3-methyl-2-oxobutanoic acid => (R)-2,3-Dihydroxy-3-methylbutanoate. (R)-2,3-Dihydroxy-3-methylbutanoate + NADP+ <=> 3-Hydroxy-3-methyl-2-oxobutanoic acid + NADPH + H+ (R04440, EC 1.1.1.86). Catalysed by ketol-acid reductoisomerase: ilvC.
- Alternative to steps 2-3: (S)-2-Acetolactate => (R)-2,3-Dihydroxy-3-methylbutanoate. (R)-2,3-Dihydroxy-3-methylbutanoate + NADP+ <=> (S)-2-Acetolactate + NADPH + H+ (R04439, EC 1.1.1.86). Catalysed by ketol-acid reductoisomerase: ilvC.
4) (R)-2,3-Dihydroxy-3-methylbutanoate => 3-Methyl-2-oxobutanoic acid. (R)-2,3-Dihydroxy-3-methylbutanoate <=> 3-Methyl-2-oxobutanoic acid + H2O (R04441, EC 4.2.1.9). Catalysed by dihydroxy-acid dehydratase: ilvD (J4H86_24690).
5) 3-Methyl-2-oxobutanoic acid <=> L-Valine. L-Valine + 2-Oxoglutarate <=> 3-Methyl-2-oxobutanoic acid + L-Glutamate (R01214, EC 2.6.1.42). Catalysed by branched-chain amino acid aminotransferase: J4H86_23070, J4H86_25520.
6) New starting compound: 2-Oxobutanoate => (S)-2-Aceto-2-hydroxybutanoate. Pyruvate + 2-Oxobutanoate <=> (S)-2-Aceto-2-hydroxybutanoate + CO2 (R08648, EC 2.2.1.6). Catalysed by acetolactate synthase I/II/III large subunit: J4H86_04350, J4H86_23045; acetolactate synthase I/III small subunit: ilvN.
7) (S)-2-Aceto-2-hydroxybutanoate <=> (R)-3-Hydroxy-3-methyl-2-oxopentanoate (R05069, EC 1.1.1.86). Catalysed by ketol-acid reductoisomerase: ilvC.
8) (R)-3-Hydroxy-3-methyl-2-oxopentanoate => (R)-2,3-Dihydroxy-3-methylpentanoate. (R)-2,3-Dihydroxy-3-methylpentanoate + NADP+ <=> (R)-3-Hydroxy-3-methyl-2-oxopentanoate + NADPH + H+ (R05068, EC 1.1.1.86). Catalysed by ketol-acid reductoisomerase: ilvC.
9) (R)-2,3-Dihydroxy-3-methylpentanoate => (S)-3-Methyl-2-oxopentanoic acid. (R)-2,3-Dihydroxy-3-methylpentanoate <=> (S)-3-Methyl-2-oxopentanoic acid + H2O (R05070, EC 4.2.1.9). Catalysed by dihydroxy-acid dehydratase: ilvD.
10) (S)-3-Methyl-2-oxopentanoic acid <=> L-Isoleucine. L-Isoleucine + 2-Oxoglutarate <=> (S)-3-Methyl-2-oxopentanoic acid + L-Glutamate (R02199, EC 2.6.1.42). Catalysed by branched-chain amino acid aminotransferase: J4H86_23070, J4H86_25520.

## Methionine biosynthesis, aspartate => homoserine => methionine (module M00017, complete in this genome)
1) L-Aspartate => 4-Phospho-L-aspartate. ATP + L-Aspartate <=> ADP + 4-Phospho-L-aspartate (R00480, EC 2.7.2.4). Catalysed by aspartate kinase: J4H86_16685.
2) 4-Phospho-L-aspartate => L-Aspartate 4-semialdehyde. L-Aspartate 4-semialdehyde + Orthophosphate + NADP+ <=> 4-Phospho-L-aspartate + NADPH + H+ (R02291, EC 1.2.1.11). Catalysed by aspartate-semialdehyde dehydrogenase: J4H86_16690.
3) L-Aspartate 4-semialdehyde => L-Homoserine. L-Homoserine + NAD+ <=> L-Aspartate 4-semialdehyde + NADH + H+ (R01773, EC 1.1.1.3). Catalysed by homoserine dehydrogenase: J4H86_11485. Alternatively: L-Homoserine + NADP+ <=> L-Aspartate 4-semialdehyde + NADPH + H+ (R01775, EC 1.1.1.3). Catalysed by homoserine dehydrogenase: J4H86_11485.
4) L-Homoserine => O-Succinyl-L-homoserine. Succinyl-CoA + L-Homoserine <=> CoA + O-Succinyl-L-homoserine (R01777, EC 2.3.1.46). Catalysed by homoserine O-acetyltransferase/O-succinyltransferase: J4H86_13400.
5) O-Succinyl-L-homoserine => L-Cystathionine. O-Succinyl-L-homoserine + L-Cysteine <=> L-Cystathionine + Succinate (R03260, EC 2.5.1.48). Catalysed by cystathionine gamma-synthase: J4H86_21920.
6) From the product of step 3: L-Homoserine => O-Phospho-L-homoserine. ATP + L-Homoserine <=> ADP + O-Phospho-L-homoserine (R01771, EC 2.7.1.39). Catalysed by homoserine kinase: J4H86_11475.
7) O-Phospho-L-homoserine => L-Cystathionine. Reaction R13363. No gene is listed for this step.
8) L-Cystathionine => L-Homocysteine. L-Cystathionine + H2O <=> L-Homocysteine + Ammonia + Pyruvate (R01286, EC 4.4.1.13). Catalysed by cysteine-S-conjugate beta-lyase: J4H86_20400.
9) L-Homocysteine => L-Methionine. 5-Methyltetrahydrofolate + L-Homocysteine <=> Tetrahydrofolate + L-Methionine (R00946, EC 2.1.1.13). Catalysed by 5-methyltetrahydrofolate--homocysteine methyltransferase: metH (J4H86_01215); methionine synthase / methylenetetrahydrofolate reductase (NADH): J4H86_08105. Alternatively: 5-Methyltetrahydropteroyltri-L-glutamate + L-Homocysteine <=> Tetrahydropteroyltri-L-glutamate + L-Methionine (R04405, EC 2.1.1.14). Catalysed by 5-methyltetrahydropteroyltriglutamate--homocysteine methyltransferase: metE (J4H86_14800).

## Histidine biosynthesis, PRPP => histidine (module M00026, complete in this genome)
1) 5-Phospho-alpha-D-ribose 1-diphosphate => 1-(5-Phospho-D-ribosyl)-ATP. 1-(5-Phospho-D-ribosyl)-ATP + Diphosphate <=> ATP + 5-Phospho-alpha-D-ribose 1-diphosphate (R01071, EC 2.4.2.17). Catalysed by ATP phosphoribosyltransferase: J4H86_15430.
2) 1-(5-Phospho-D-ribosyl)-ATP => Phosphoribosyl-AMP. 1-(5-Phospho-D-ribosyl)-ATP + H2O <=> Phosphoribosyl-AMP + Diphosphate (R04035, EC 3.6.1.31). Catalysed by phosphoribosyl-ATP pyrophosphohydrolase: J4H86_15435.
3) Phosphoribosyl-AMP => 5-(5-Phospho-D-ribosylaminoformimino)-1-(5-phosphoribosyl)-imidazole-4-carboxamide. Phosphoribosyl-AMP + H2O <=> 5-(5-Phospho-D-ribosylaminoformimino)-1-(5-phosphoribosyl)-imidazole-4-carboxamide (R04037, EC 3.5.4.19). Catalysed by phosphoribosyl-AMP cyclohydrolase: hisI (J4H86_04695).
4) 5-(5-Phospho-D-ribosylaminoformimino)-1-(5-phosphoribosyl)-imidazole-4-carboxamide <=> N-(5'-Phospho-D-1'-ribulosylformimino)-5-amino-1-(5''-phospho-D-ribosyl)-4-imidazolecarboxamide (R04640, EC 5.3.1.16). Catalysed by phosphoribosyl isomerase A: priA (J4H86_04735).
5) N-(5'-Phospho-D-1'-ribulosylformimino)-5-amino-1-(5''-phospho-D-ribosyl)-4-imidazolecarboxamide => D-erythro-1-(Imidazol-4-yl)glycerol 3-phosphate. N-(5'-Phospho-D-1'-ribulosylformimino)-5-amino-1-(5''-phospho-D-ribosyl)-4-imidazolecarboxamide + L-Glutamine <=> D-erythro-1-(Imidazol-4-yl)glycerol 3-phosphate + 1-(5'-Phosphoribosyl)-5-amino-4-imidazolecarboxamide + L-Glutamate (R04558, EC 4.3.2.10). Catalysed by imidazole glycerol-phosphate synthase subunit HisF: hisF (J4H86_04730); imidazole glycerol-phosphate synthase subunit HisH: hisH (J4H86_04745).
6) D-erythro-1-(Imidazol-4-yl)glycerol 3-phosphate => 3-(Imidazol-4-yl)-2-oxopropyl phosphate. D-erythro-1-(Imidazol-4-yl)glycerol 3-phosphate <=> 3-(Imidazol-4-yl)-2-oxopropyl phosphate + H2O (R03457, EC 4.2.1.19). Catalysed by imidazoleglycerol-phosphate dehydratase: hisB (J4H86_04755).
7) 3-(Imidazol-4-yl)-2-oxopropyl phosphate => L-Histidinol phosphate. L-Histidinol phosphate + 2-Oxoglutarate <=> 3-(Imidazol-4-yl)-2-oxopropyl phosphate + L-Glutamate (R03243, EC 2.6.1.9). Catalysed by histidinol-phosphate aminotransferase: J4H86_04760, hisC (J4H86_16820), J4H86_24620.
8) L-Histidinol phosphate => L-Histidinol. L-Histidinol phosphate + H2O <=> L-Histidinol + Orthophosphate (R03013, EC 3.1.3.15). Catalysed by histidinol-phosphatase: hisN (J4H86_10055).
9) L-Histidinol => L-Histidinal. L-Histidinol + NAD+ <=> L-Histidinal + NADH + H+ (R03012, EC 1.1.1.23). Catalysed by histidinol dehydrogenase: hisD (J4H86_04765).
10) L-Histidinal => L-Histidine. L-Histidinal + H2O + NAD+ <=> L-Histidine + NADH + H+ (R01163, EC 1.1.1.23). Catalysed by histidinol dehydrogenase: hisD.

## Tryptophan biosynthesis, chorismate => tryptophan (module M00023, complete in this genome)
1) Chorismate => Anthranilate. Chorismate + Ammonia <=> Anthranilate + Pyruvate + H2O (R00985, EC 4.1.3.27). Catalysed by anthranilate synthase: J4H86_03975. Alternatively: Chorismate + L-Glutamine <=> Anthranilate + Pyruvate + L-Glutamate (R00986, EC 4.1.3.27). Catalysed by anthranilate synthase: J4H86_03975.
2) Anthranilate => N-(5-Phospho-D-ribosyl)anthranilate. N-(5-Phospho-D-ribosyl)anthranilate + Diphosphate <=> Anthranilate + 5-Phospho-alpha-D-ribose 1-diphosphate (R01073, EC 2.4.2.18). Catalysed by anthranilate phosphoribosyltransferase: trpD (J4H86_05500).
3) N-(5-Phospho-D-ribosyl)anthranilate <=> 1-(2-Carboxyphenylamino)-1-deoxy-D-ribulose 5-phosphate (R03509, EC 5.3.1.24). Catalysed by phosphoribosyl isomerase A: priA.
4) 1-(2-Carboxyphenylamino)-1-deoxy-D-ribulose 5-phosphate => Indoleglycerol phosphate. 1-(2-Carboxyphenylamino)-1-deoxy-D-ribulose 5-phosphate <=> Indoleglycerol phosphate + CO2 + H2O (R03508, EC 4.1.1.48). Catalysed by indole-3-glycerol phosphate synthase: trpC (J4H86_04665).
5) Indoleglycerol phosphate => L-Tryptophan. L-Serine + Indoleglycerol phosphate <=> L-Tryptophan + D-Glyceraldehyde 3-phosphate + H2O (R02722, EC 4.2.1.20). Catalysed by tryptophan synthase alpha chain: J4H86_04655; tryptophan synthase beta chain: trpB (J4H86_04660).

## Ornithine biosynthesis, glutamate => ornithine (module M00028, complete in this genome)
1) L-Glutamate => N-Acetyl-L-glutamate. Acetyl-CoA + L-Glutamate <=> CoA + N-Acetyl-L-glutamate (R00259, EC 2.3.1.1). Catalysed by amino-acid N-acetyltransferase: J4H86_19215; glutamate N-acetyltransferase / amino-acid N-acetyltransferase: argJ (J4H86_25750); N-acetylglutamate synthase: J4H86_22885.
2) N-Acetyl-L-glutamate => N-Acetyl-L-glutamate 5-phosphate. ATP + N-Acetyl-L-glutamate <=> ADP + N-Acetyl-L-glutamate 5-phosphate (R02649, EC 2.7.2.8). Catalysed by acetylglutamate kinase: argB (J4H86_25755).
3) N-Acetyl-L-glutamate 5-phosphate => N-Acetyl-L-glutamate 5-semialdehyde. N-Acetyl-L-glutamate 5-semialdehyde + Orthophosphate + NADP+ <=> N-Acetyl-L-glutamate 5-phosphate + NADPH + H+ (R03443, EC 1.2.1.38). Catalysed by N-acetyl-gamma-glutamyl-phosphate reductase: J4H86_25730.
4) N-Acetyl-L-glutamate 5-semialdehyde => N-Acetylornithine. N-Acetylornithine + 2-Oxoglutarate <=> N-Acetyl-L-glutamate 5-semialdehyde + L-Glutamate (R02283, EC 2.6.1.11). Catalysed by acetylornithine/N-succinyldiaminopimelate aminotransferase: J4H86_25760.
5) N-Acetylornithine => L-Ornithine. N-Acetylornithine + L-Glutamate <=> L-Ornithine + N-Acetyl-L-glutamate (R02282, EC 2.3.1.35). Catalysed by glutamate N-acetyltransferase / amino-acid N-acetyltransferase: argJ.

## Pentose phosphate pathway, non-oxidative phase, fructose-6P => ribose-5P (module M00007, complete in this genome)
1) D-Fructose 6-phosphate + D-Glyceraldehyde 3-phosphate <=> D-Erythrose 4-phosphate + D-Xylulose 5-phosphate (R01067, EC 2.2.1.1). Catalysed by transketolase: J4H86_21705.
2) D-Erythrose 4-phosphate + D-Fructose 6-phosphate <=> Sedoheptulose 7-phosphate + D-Glyceraldehyde 3-phosphate. Sedoheptulose 7-phosphate + D-Glyceraldehyde 3-phosphate <=> D-Erythrose 4-phosphate + D-Fructose 6-phosphate (R08575, EC 2.2.1.2). Catalysed by transaldolase: tal (J4H86_26150).
3) Sedoheptulose 7-phosphate + D-Glyceraldehyde 3-phosphate <=> D-Ribose 5-phosphate + D-Xylulose 5-phosphate (R01641, EC 2.2.1.1). Catalysed by transketolase: J4H86_21705.
4) D-Xylulose 5-phosphate <=> D-Ribulose 5-phosphate. D-Ribulose 5-phosphate <=> D-Xylulose 5-phosphate (R01529, EC 5.1.3.1). Catalysed by ribulose-phosphate 3-epimerase: rpe (J4H86_05200).
5) D-Ribulose 5-phosphate <=> D-Ribose 5-phosphate. D-Ribose 5-phosphate <=> D-Ribulose 5-phosphate (R01056, EC 5.3.1.6). Catalysed by ribose 5-phosphate isomerase B: J4H86_24725.

## Citrate cycle, first carbon oxidation, oxaloacetate => 2-oxoglutarate (module M00010, complete in this genome)
1) Oxaloacetate + Acetyl-CoA => Citrate. Citrate + CoA <=> Acetyl-CoA + H2O + Oxaloacetate (R00351, EC 2.3.3.1). Catalysed by citrate synthase: J4H86_01885.
2) Citrate => Isocitrate. Citrate <=> cis-Aconitate + H2O (R01325, EC 4.2.1.3). Catalysed by aconitate hydratase A / 2-methylisocitrate dehydratase: acnA (J4H86_00595), J4H86_16020. Then: Isocitrate <=> cis-Aconitate + H2O (R01900, EC 4.2.1.3). Catalysed by aconitate hydratase A / 2-methylisocitrate dehydratase: acnA, J4H86_16020. Alternatively: Citrate <=> Isocitrate (R01324, EC 4.2.1.3). Catalysed by aconitate hydratase A / 2-methylisocitrate dehydratase: acnA, J4H86_16020.
3) Isocitrate => 2-Oxoglutarate. Isocitrate + NADP+ <=> Oxalosuccinate + NADPH + H+ (R01899, EC 1.1.1.42). Catalysed by isocitrate dehydrogenase: J4H86_20190. Then: Oxalosuccinate <=> 2-Oxoglutarate + CO2 (R00268, EC 1.1.1.42). Catalysed by isocitrate dehydrogenase: J4H86_20190. Alternatively: Isocitrate + NADP+ <=> 2-Oxoglutarate + CO2 + NADPH + H+ (R00267, EC 1.1.1.42). Catalysed by isocitrate dehydrogenase: J4H86_20190.

## Proline biosynthesis, glutamate => proline (module M00015, complete in this genome)
1) L-Glutamate => L-Glutamyl 5-phosphate. ATP + L-Glutamate <=> ADP + L-Glutamyl 5-phosphate (R00239, EC 2.7.2.11). Catalysed by glutamate 5-kinase: J4H86_24875.
2) L-Glutamyl 5-phosphate => L-Glutamate 5-semialdehyde. L-Glutamate 5-semialdehyde + Orthophosphate + NADP+ <=> L-Glutamyl 5-phosphate + NADPH + H+ (R03313, EC 1.2.1.41). Catalysed by glutamate-5-semialdehyde dehydrogenase: J4H86_24915.
3) L-Glutamate 5-semialdehyde => (S)-1-Pyrroline-5-carboxylate. L-Glutamate 5-semialdehyde <=> (S)-1-Pyrroline-5-carboxylate + H2O (R03314). Non-enzymatic.
4) (S)-1-Pyrroline-5-carboxylate => L-Proline. L-Proline + NADP+ <=> (S)-1-Pyrroline-5-carboxylate + NADPH + H+ (R01251, EC 1.5.1.2). Catalysed by pyrroline-5-carboxylate reductase: J4H86_19270.

## Arginine biosynthesis, ornithine => arginine (module M00844, complete in this genome)
1) Carbamoyl phosphate + L-Ornithine => L-Citrulline. Carbamoyl phosphate + L-Ornithine <=> Orthophosphate + L-Citrulline (R01398, EC 2.1.3.3). Catalysed by ornithine carbamoyltransferase: argF (J4H86_25765).
2) L-Citrulline + L-Aspartate => N-(L-Arginino)succinate. ATP + L-Citrulline + L-Aspartate <=> AMP + Diphosphate + N-(L-Arginino)succinate (R01954, EC 6.3.4.5). Catalysed by argininosuccinate synthase: argG (J4H86_18720).
3) N-(L-Arginino)succinate => L-Arginine + Fumarate. N-(L-Arginino)succinate <=> Fumarate + L-Arginine (R01086, EC 4.3.2.1). Catalysed by argininosuccinate lyase: argH (J4H86_25775).

## Lysine biosynthesis, succinyl-DAP pathway, aspartate => lysine (module M00016, partly present)
1) L-Aspartate => 4-Phospho-L-aspartate. Reaction R00480 (J4H86_16685), as in step 1 of module M00017.
2) 4-Phospho-L-aspartate => L-Aspartate 4-semialdehyde. Reaction R02291 (J4H86_16690), as in step 2 of module M00017.
3) L-Aspartate 4-semialdehyde => (2S,4S)-4-Hydroxy-2,3,4,5-tetrahydrodipicolinate. L-Aspartate 4-semialdehyde + Pyruvate <=> (2S,4S)-4-Hydroxy-2,3,4,5-tetrahydrodipicolinate + H2O (R10147, EC 4.3.3.7). Catalysed by 4-hydroxy-tetrahydrodipicolinate synthase: dapA (J4H86_07950), J4H86_08810.
4) (2S,4S)-4-Hydroxy-2,3,4,5-tetrahydrodipicolinate => 2,3,4,5-Tetrahydrodipicolinate. 2,3,4,5-Tetrahydrodipicolinate + NAD+ + H2O <=> (2S,4S)-4-Hydroxy-2,3,4,5-tetrahydrodipicolinate + NADH + H+ (R04198, EC 1.17.1.8). Catalysed by 4-hydroxy-tetrahydrodipicolinate reductase: J4H86_07980. Alternatively: 2,3,4,5-Tetrahydrodipicolinate + NADP+ + H2O <=> (2S,4S)-4-Hydroxy-2,3,4,5-tetrahydrodipicolinate + NADPH + H+ (R04199, EC 1.17.1.8). Catalysed by 4-hydroxy-tetrahydrodipicolinate reductase: J4H86_07980.
5) 2,3,4,5-Tetrahydrodipicolinate => N-Succinyl-2-L-amino-6-oxoheptanedioate. Reaction R04365. No gene is listed for this step.
6) N-Succinyl-2-L-amino-6-oxoheptanedioate => N-Succinyl-LL-2,6-diaminoheptanedioate. N-Succinyl-LL-2,6-diaminoheptanedioate + 2-Oxoglutarate <=> N-Succinyl-2-L-amino-6-oxoheptanedioate + L-Glutamate (R04475, EC 2.6.1.17). Catalysed by acetylornithine/N-succinyldiaminopimelate aminotransferase: J4H86_25760; N-succinyldiaminopimelate aminotransferase: J4H86_10565.
7) N-Succinyl-LL-2,6-diaminoheptanedioate => LL-2,6-Diaminoheptanedioate. N-Succinyl-LL-2,6-diaminoheptanedioate + H2O <=> Succinate + LL-2,6-Diaminoheptanedioate (R02734, EC 3.5.1.18). Catalysed by succinyl-diaminopimelate desuccinylase: J4H86_10335, J4H86_23935, J4H86_24385.
8) LL-2,6-Diaminoheptanedioate <=> meso-2,6-Diaminoheptanedioate (R02735, EC 5.1.1.7). Catalysed by diaminopimelate epimerase: J4H86_07810.
9) meso-2,6-Diaminoheptanedioate => L-Lysine. meso-2,6-Diaminoheptanedioate <=> L-Lysine + CO2 (R00451, EC 4.1.1.20). Catalysed by diaminopimelate decarboxylase: lysA (J4H86_11490).

## Shikimate pathway, phosphoenolpyruvate + erythrose-4P => chorismate (module M00022, partly present)
1) Phosphoenolpyruvate + D-Erythrose 4-phosphate => 2-Dehydro-3-deoxy-D-arabino-heptonate 7-phosphate. Phosphoenolpyruvate + D-Erythrose 4-phosphate + H2O <=> 2-Dehydro-3-deoxy-D-arabino-heptonate 7-phosphate + Orthophosphate (R01826, EC 2.5.1.54). Catalysed by 3-deoxy-7-phosphoheptulonate synthase: J4H86_10815; 3-deoxy-7-phosphoheptulonate synthase: aroF (J4H86_05425).
2) 2-Dehydro-3-deoxy-D-arabino-heptonate 7-phosphate => 3-Dehydroquinate. 2-Dehydro-3-deoxy-D-arabino-heptonate 7-phosphate <=> 3-Dehydroquinate + Orthophosphate (R03083, EC 4.2.3.4). Catalysed by 3-dehydroquinate synthase: aroB (J4H86_04995).
3) 3-Dehydroquinate => 3-Dehydroshikimate. 3-Dehydroquinate <=> 3-Dehydroshikimate + H2O (R03084, EC 4.2.1.10). Catalysed by 3-dehydroquinate dehydratase II: aroQ (J4H86_01435).
4) 3-Dehydroshikimate => Shikimate. Reaction R02413. No gene is listed for this step.
5) Shikimate => Shikimate 3-phosphate. ATP + Shikimate <=> ADP + Shikimate 3-phosphate (R02412, EC 2.7.1.71). Catalysed by shikimate kinase: J4H86_05000.
6) Shikimate 3-phosphate => 5-O-(1-Carboxyvinyl)-3-phosphoshikimate. Phosphoenolpyruvate + Shikimate 3-phosphate <=> Orthophosphate + 5-O-(1-Carboxyvinyl)-3-phosphoshikimate (R03460, EC 2.5.1.19). Catalysed by 3-phosphoshikimate 1-carboxyvinyltransferase: aroA (J4H86_10765).
7) 5-O-(1-Carboxyvinyl)-3-phosphoshikimate => Chorismate. 5-O-(1-Carboxyvinyl)-3-phosphoshikimate <=> Chorismate + Orthophosphate (R01714, EC 4.2.3.5). Catalysed by chorismate synthase: aroC (J4H86_05005).

## Glycolysis, core module involving three-carbon compounds (module M00002, partly present)
1) Glycerone phosphate <=> D-Glyceraldehyde 3-phosphate. D-Glyceraldehyde 3-phosphate <=> Glycerone phosphate (R01015, EC 5.3.1.1). Catalysed by triosephosphate isomerase (TIM): J4H86_26060.
2) D-Glyceraldehyde 3-phosphate <=> 3-Phospho-D-glyceroyl phosphate. Reaction R01061 or R01063. No gene is listed for this step.
3) 3-Phospho-D-glyceroyl phosphate <=> 3-Phospho-D-glycerate. ATP + 3-Phospho-D-glycerate <=> ADP + 3-Phospho-D-glyceroyl phosphate (R01512, EC 2.7.2.3). Catalysed by phosphoglycerate kinase: J4H86_26055.
4) 3-Phospho-D-glycerate <=> 2-Phospho-D-glycerate. 2-Phospho-D-glycerate <=> 3-Phospho-D-glycerate (R01518, EC 5.4.2.11). Catalysed by 2,3-bisphosphoglycerate-dependent phosphoglycerate mutase: J4H86_18200.
5) 2-Phospho-D-glycerate <=> Phosphoenolpyruvate. 2-Phospho-D-glycerate <=> Phosphoenolpyruvate + H2O (R00658, EC 4.2.1.11). Catalysed by enolase 1/2/3: eno (J4H86_21815).
6) Phosphoenolpyruvate => Pyruvate. ATP + Pyruvate <=> ADP + Phosphoenolpyruvate (R00200, EC 2.7.1.40). Catalysed by pyruvate kinase: pyk (J4H86_04605).

## Phenylalanine biosynthesis, chorismate => phenylpyruvate => phenylalanine (module M00024, partly present)
1) Chorismate <=> Prephenate (R01715, EC 5.4.99.5). Catalysed by chorismate mutase: aroH (J4H86_04460).
2) Prephenate => Phenylpyruvate. Prephenate <=> Phenylpyruvate + H2O + CO2 (R01373, EC 4.2.1.51). Catalysed by prephenate dehydratase: pheA (J4H86_16115).
3) Phenylpyruvate => L-Phenylalanine. L-Phenylalanine + 2-Oxoglutarate <=> Phenylpyruvate + L-Glutamate (R00694, EC 2.6.1.1, 2.6.1.9). Catalysed by aspartate aminotransferase: J4H86_09720, J4H86_19555; histidinol-phosphate aminotransferase: J4H86_04760, hisC, J4H86_24620.

## Tyrosine biosynthesis, chorismate => HPP => tyrosine (module M00025, partly present)
1) Chorismate => Prephenate. Reaction R01715 (aroH), as in step 1 of module M00024.
2) Prephenate => 3-(4-Hydroxyphenyl)pyruvate. Prephenate + NAD+ <=> 3-(4-Hydroxyphenyl)pyruvate + CO2 + NADH + H+ (R01728, EC 1.3.1.12). Catalysed by prephenate dehydrogenase: J4H86_04455.
3) 3-(4-Hydroxyphenyl)pyruvate => L-Tyrosine. L-Tyrosine + 2-Oxoglutarate <=> 3-(4-Hydroxyphenyl)pyruvate + L-Glutamate (R00734, EC 2.6.1.1, 2.6.1.9). Catalysed by aspartate aminotransferase: J4H86_09720, J4H86_19555; histidinol-phosphate aminotransferase: J4H86_04760, hisC, J4H86_24620.

## Isoleucine biosynthesis, pyruvate => 2-oxobutanoate (module M00535, partly present)
1) Pyruvate => (R)-2-Methylmalate. Reaction R07399. No gene is listed for this step.
2) (R)-2-Methylmalate => 2-Methylmaleate. (R)-2-Methylmalate <=> 2-Methylmaleate + H2O (R03896, EC 4.2.1.35). Catalysed by 3-isopropylmalate/(R)-2-methylmalate dehydratase large subunit: leuC (J4H86_23125); 3-isopropylmalate/(R)-2-methylmalate dehydratase small subunit: leuD (J4H86_23130).
3) 2-Methylmaleate => D-erythro-3-Methylmalate. 2-Methylmaleate + H2O <=> D-erythro-3-Methylmalate (R03898, EC 4.2.1.35). Catalysed by 3-isopropylmalate/(R)-2-methylmalate dehydratase large subunit: leuC; 3-isopropylmalate/(R)-2-methylmalate dehydratase small subunit: leuD.
4) D-erythro-3-Methylmalate => 2-Oxobutanoate. 2-Oxobutanoate + CO2 + NADH + H+ <=> D-erythro-3-Methylmalate + NAD+ (R00994, EC 1.1.1.85). Catalysed by 3-isopropylmalate dehydrogenase: J4H86_23065, J4H86_26640.

## Serine biosynthesis, glycerate-3P => serine (module M00020, partly present)
1) 3-Phospho-D-glycerate <=> 3-Phosphonooxypyruvate. 3-Phospho-D-glycerate + NAD+ <=> 3-Phosphonooxypyruvate + NADH + H+ (R01513, EC 1.1.1.95). Catalysed by D-3-phosphoglycerate dehydrogenase / 2-oxoglutarate reductase: J4H86_04335, J4H86_16240, J4H86_23060, J4H86_23815.
2) 3-Phosphonooxypyruvate <=> O-Phospho-L-serine. Reaction R04173. No gene is listed for this step.
3) O-Phospho-L-serine => L-Serine. O-Phospho-L-serine + H2O <=> L-Serine + Orthophosphate (R00582, EC 3.1.3.3). Catalysed by phosphoserine phosphatase: serB (J4H86_15555).

## Formaldehyde assimilation, ribulose monophosphate pathway (module M00345, partly present)
1) D-Ribulose 5-phosphate + Formaldehyde <=> D-arabino-Hex-3-ulose 6-phosphate. Reaction R05338. No gene is listed for this step.
2) D-arabino-Hex-3-ulose 6-phosphate <=> D-Fructose 6-phosphate. Reaction R05339. No gene is listed for this step.
3) D-Fructose 6-phosphate <=> D-Fructose 1,6-bisphosphate. ATP + D-Fructose 6-phosphate <=> ADP + D-Fructose 1,6-bisphosphate (R00756, EC 2.7.1.11). Catalysed by ATP-dependent phosphofructokinase / diphosphate-dependent phosphofructokinase: J4H86_05435.
4) D-Fructose 1,6-bisphosphate <=> D-Glyceraldehyde 3-phosphate. D-Fructose 1,6-bisphosphate <=> Glycerone phosphate + D-Glyceraldehyde 3-phosphate (R01068, EC 4.1.2.13). Catalysed by fructose-bisphosphate aldolase, class II: J4H86_09075, fbaA (J4H86_17330).

## Further reactions
- L-Threonine => 2-Oxobutanoate. L-Threonine <=> 2-Oxobutanoate + Ammonia (R00996, EC 4.3.1.19). Catalysed by threonine dehydratase: J4H86_01745, J4H86_03500.
- L-Methionine => S-Adenosyl-L-methionine. Orthophosphate + Diphosphate + S-Adenosyl-L-methionine <=> ATP + L-Methionine + H2O (R00177, EC 2.5.1.6). Catalysed by S-adenosylmethionine synthetase: metK (J4H86_05275).
- L-Arginine => L-Ornithine + Urea. L-Arginine + H2O <=> L-Ornithine + Urea (R00551, EC 3.5.3.1). Catalysed by arginase: J4H86_11925.
- O-Phospho-L-homoserine => L-Threonine. O-Phospho-L-homoserine + H2O <=> L-Threonine + Orthophosphate (R01466, EC 4.2.3.1). Catalysed by threonine synthase: thrC (J4H86_00040), J4H86_00260, J4H86_11480, J4H86_15180, thrC (J4H86_26980).
- L-Arogenate => L-Phenylalanine. L-Arogenate <=> L-Phenylalanine + H2O + CO2 (R00691, EC 4.2.1.51). Catalysed by prephenate dehydratase: pheA.
- L-Serine + L-Homocysteine => L-Cystathionine. L-Serine + L-Homocysteine <=> L-Cystathionine + H2O (R01290, EC 4.2.1.22). Catalysed by cystathionine beta-synthase: J4H86_21910.
- D-Ribose 5-phosphate => 5-Phospho-alpha-D-ribose 1-diphosphate. ATP + D-Ribose 5-phosphate <=> AMP + 5-Phospho-alpha-D-ribose 1-diphosphate (R01049, EC 2.7.6.1). Catalysed by ribose-phosphate pyrophosphokinase: J4H86_21750.
- L-Aspartate 4-semialdehyde => L-2,4-Diaminobutanoate. L-Glutamate + L-Aspartate 4-semialdehyde <=> 2-Oxoglutarate + L-2,4-Diaminobutanoate (R06977, EC 2.6.1.76). Catalysed by diaminobutyrate-2-oxoglutarate transaminase: ectB (J4H86_17620).
- 3-Methyl-2-oxobutanoic acid => alpha-Isopropylmalate. alpha-Isopropylmalate + CoA <=> Acetyl-CoA + 3-Methyl-2-oxobutanoic acid + H2O (R01213, EC 2.3.3.13). Catalysed by 2-isopropylmalate synthase: leuA (J4H86_07635), J4H86_23080.
- alpha-Isopropylmalate => (2R,3S)-3-Isopropylmalate. (2R,3S)-3-Isopropylmalate <=> alpha-Isopropylmalate (R10170, EC 4.2.1.33). Catalysed by 3-isopropylmalate/(R)-2-methylmalate dehydratase large subunit: leuC; 3-isopropylmalate/(R)-2-methylmalate dehydratase small subunit: leuD.
- (2R,3S)-3-Isopropylmalate => 4-Methyl-2-oxopentanoate. (2R,3S)-3-Isopropylmalate + NAD+ <=> 4-Methyl-2-oxopentanoate + CO2 + NADH + H+ (R10052, EC 1.1.1.85). Catalysed by 3-isopropylmalate dehydrogenase: J4H86_23065, J4H86_26640.
- L-Aspartate <=> Oxaloacetate. L-Aspartate + 2-Oxoglutarate <=> Oxaloacetate + L-Glutamate (R00355, EC 2.6.1.1). Catalysed by aspartate aminotransferase: J4H86_09720, J4H86_19555.
- L-Aspartate => L-Asparagine. ATP + L-Aspartate + L-Glutamine + H2O <=> AMP + Diphosphate + L-Asparagine + L-Glutamate (R00578, EC 6.3.5.4). Catalysed by asparagine synthase (glutamine-hydrolysing): J4H86_10220.
- L-Glutamate => L-Glutamine. ATP + L-Glutamate + Ammonia <=> ADP + Orthophosphate + L-Glutamine (R00253, EC 6.3.1.2). Catalysed by glutamine synthetase: glnA (J4H86_05685), J4H86_05870.
- L-Glutamine => L-Glutamate. 2 L-Glutamate + NADP+ <=> L-Glutamine + 2-Oxoglutarate + NADPH + H+ (R00114, EC 1.4.1.13). Catalysed by glutamate synthase (NADPH) large chain: gltB (J4H86_04625); glutamate synthase (NADPH) small chain: J4H86_04620.
- Glycine <=> L-Serine. 5,10-Methylenetetrahydrofolate + Glycine + H2O <=> Tetrahydrofolate + L-Serine (R00945, EC 2.1.2.1). Catalysed by glycine hydroxymethyltransferase: J4H86_10800.
- L-Serine => Pyruvate. L-Serine <=> Pyruvate + Ammonia (R00220, EC 4.3.1.19). Catalysed by threonine dehydratase: J4H86_01745, J4H86_03500.
- (S)-1-Pyrroline-5-carboxylate => L-Proline. L-Proline + NAD+ <=> (S)-1-Pyrroline-5-carboxylate + NADH + H+ (R01248, EC 1.5.1.2). Catalysed by pyrroline-5-carboxylate reductase: J4H86_19270.
- L-Histidinol => L-Histidine. L-Histidinol + 2 NAD+ + H2O <=> L-Histidine + 2 NADH + 2 H+ (R01158, EC 1.1.1.23). Catalysed by histidinol dehydrogenase: hisD.
- L-Leucine <=> 4-Methyl-2-oxopentanoate. L-Leucine + 2-Oxoglutarate <=> 4-Methyl-2-oxopentanoate + L-Glutamate (R01090, EC 2.6.1.42). Catalysed by branched-chain amino acid aminotransferase: J4H86_23070, J4H86_25520.

## Modules complete in this genome
- Valine/isoleucine biosynthesis, pyruvate => valine / 2-oxobutanoate => isoleucine (M00019)
- Tryptophan biosynthesis, chorismate => tryptophan (M00023)
- Histidine biosynthesis, PRPP => histidine (M00026)
- Ornithine biosynthesis, glutamate => ornithine (M00028)
- Ectoine biosynthesis, aspartate => ectoine (M00033)
- Citrate cycle, first carbon oxidation, oxaloacetate => 2-oxoglutarate (M00010)
- PRPP biosynthesis, ribose-5P => PRPP (M00005)
- Pentose phosphate pathway, non-oxidative phase, fructose-6P => ribose-5P (M00007)
- Proline biosynthesis, glutamate => proline (M00015)
- Methionine biosynthesis, aspartate => homoserine => methionine (M00017)
- Threonine biosynthesis, aspartate => homoserine => threonine (M00018)
- Isoleucine biosynthesis, threonine => 2-oxobutanoate => isoleucine (M00570)
- Leucine biosynthesis, 2-oxoisovalerate => 2-oxoisocaproate (M00432)
- Arginine biosynthesis, ornithine => arginine (M00844)
